SRR9220528.asm1 (Gibbons-Lab/2021_microbiome_course_data): Cell Wall/Membrane/Envelope Metabolism
Organism: an organism or community that the file does not name
5 reactions and 5 genes.
The model file names no subsystems; reactions are grouped by the subsystem or pathway that their identifiers have in BiGG, VMH, KEGG or MetaCyc, so a group may be only a fragment of its pathway.

1. Myo-inositol 1-phosphatase (MI1PP_1)
   H2O + 1D-myo-Inositol 1-phosphate -> Myo-Inositol + Phosphate  (cytosol)
   Genes: k141_26_8

2. UDP-N-acetylglucosamine diphosphorylase (UAGDP_1)
   N-Acetyl-D-glucosamine 1-phosphate + UTP + H+ -> Diphosphate + UDP-N-acetyl-D-glucosamine  (cytosol)
   Genes: k141_13_97

3. UDP-N-acetylglucosamine 1-carboxyvinyltransferase (UAGCVT_1)
   Phosphoenolpyruvate + UDP-N-acetyl-D-glucosamine -> Phosphate + UDP-N-acetyl-3-O-(1-carboxyvinyl)-D-glucosamine  (cytosol)
   Genes: k141_3_136 or k141_3_14

4. Diacylglycerol kinase (DAGK)
   ATP + 1,2-diacyl-sn-glycerol 3-phosphate (MRSA) -> ADP + H+ + Phosphatidic acid  (cytosol)
   Genes: k141_11_33

5. Phosphatidate phosphatase (PAP)
   H2O + Phosphatidic acid -> 1,2-diacyl-sn-glycerol 3-phosphate (MRSA) + Phosphate  (cytosol)